simpleRev_recon3 (sysbiolux/ISB705MetabolicNetworkModeling): Inositol phosphate metabolism
Organism: Homo sapiens
65 reactions and 91 genes.

- D-Glucose 6-Phosphate → 1D-Myo-Inositol 1-Phosphate in the cytosol. Myo-Inositol-1-Phosphate Synthase (EC 5.5.1.4), encoded by ISYNA1. PMID 12941308.
- H2O + 1D-Myo-Inositol 1-Phosphate → Orthophosphate + Myo-Inositol in the cytosol. Myo-Inositol 1-Phosphatase (EC 3.1.3.25), encoded by IMPA1 or IMPA2 or MTMR1 or MTMR2. PMID 1377913, 2906139, 9322233.
- Oxygen + Myo-Inositol → H2O + H+ + D-Glucuronate in the cytosol. Inositol Oxygenase (EC 1.13.99.1), encoded by MIOX. PMID 15504367.
- H2O + 5-Diphosphoinositol Pentakisphosphate → H+ + Myo-Inositol Hexakisphosphate + Orthophosphate in the nucleus. 5-Diphosphoinositol-1, 2, 3, 4, 6-Pentakisphosphate Diphosphohydrolase, Nuclear (EC 3.6.1.52), encoded by IP6K2 or IP6K1 or IP6K2 or IP6K2 or IP6K1 or IP6K2 or IP6K3 or IP6K2 or IP6K2. PMID 11502751.
- D-Glucose 6-Phosphate → 1D-Myo-Inositol 3-Phosphate in the cytosol. 1D-Myo-Inositol-3-Phosphate Lyase (Isomerizing) (EC 5.5.1.4), encoded by ISYNA1.
- H2O + 1D-Myo-Inositol 3-Phosphate → Orthophosphate + Myo-Inositol in the cytosol. Myo-Inositol 3-Phosphatase (EC 3.1.3.25), encoded by IMPA1 or IMPA2. PMID 1377913, 2906139, 9322233.
- Phosphatidylethanolamine + Phosphoethanolaminyl-Trimannosyl-Glucosaminyl-Acylphosphatidylinositol (H6) → (Phosphoethanolaminyl-Mannosyl),(Phosphoethanolaminyl)-Dimannosyl-Glucosaminyl-Acylphosphatidylinositol (H7) + 1,2-Diacylglycerol-Ld-Pe-Pool in the endoplasmic reticulum. HMR 8395 (EC 2.7.1.137), encoded by PIGF or PIGG.
- Phosphatidylethanolamine + (Phosphoethanolaminyl-Mannosyl),(Phosphoethanolaminyl)-Dimannosyl-Glucosaminyl-Acylphosphatidylinositol (H7) → Gpi Heparan Sulfate + 1,2-Diacylglycerol-Ld-Pe-Pool in the endoplasmic reticulum. HMR 8399 (EC 2.7.-.-), encoded by PIGN.
- Phosphatidylethanolamine + Phosphoethanolaminyl-Trimannosyl-Glucosaminyl-Acylphosphatidylinositol (H6) → (Phosphoethanolaminyl-Dimannosyl),(Phosphoethanolaminyl)-Mannosyl-Glucosaminyl-Acylphosphatidylinositol (H7) + 1,2-Diacylglycerol-Ld-Pe-Pool in the endoplasmic reticulum. HMR 8397 (EC 2.7.-.-), encoded by PIGN.
- H2O + 1D-Myo-Inositol 1,3,4,5-Tetrakisphosphate → Orthophosphate + 1D-Myo-Inositol 1,3,4-Trisphosphate in the cytosol. Inositol-1, 3, 4, 5-Trisphosphate 5-Phosphatase (EC 3.1.3.56), encoded by INPP5D or SYNJ1 or INPPL1 or INPP5J or SYNJ1 or INPP5J or INPP5B or INPP5E or INPP5A. PMID 10593988, 10764818, 15261714, 2906139, 7721860, 8006039, 8013665, 8530088, 8769125, 9428629, 9824312.
- H2O + 1D-Myo-Inositol 1,3,4-Trisphosphate → Orthophosphate + 1D-Myo-Inositol 1,3-Bisphosphate in the cytosol. Inositol-1, 3, 4-Trisphosphate 4-Phosphatase (EC 3.1.3.66), no gene assigned. PMID 2906139.
- H2O + 1D-Myo-Inositol 1,3-Bisphosphate → Orthophosphate + 1D-Myo-Inositol 1-Phosphate in the cytosol. Inositol-1, 3-Bisphosphate 3-Phosphatase (EC 3.1.3.64), no gene assigned. PMID 2906139.
- H2O + 1D-Myo-Inositol 1,3,4-Trisphosphate → Orthophosphate + 1D-Myo-Inositol 3,4-Bisphosphate in the cytosol. Inositol-1, 3, 4-Trisphosphate 1-Phosphatase (EC 3.1.3.61), encoded by INPP1. PMID 2906139, 8390685.
- H2O + 1D-Myo-Inositol 3,4-Bisphosphate → Orthophosphate + 1D-Myo-Inositol 3-Phosphate in the cytosol. Inositol-3, 4-Bisphosphate 4-Phosphatase (EC 3.1.3.66), encoded by INPP4A or INPP4A or INPP4B. PMID 2906139, 7608176, 9295334.
- ATP + 1D-Myo-Inositol 1,3,4-Trisphosphate → H+ + ADP + 1D-Myo-Inositol 1,3,4,5-Tetrakisphosphate in the cytosol. ATP:1D-Myo-Inositol-1, 3, 4-Trisphosphate 5-Phosphotransferase (EC 2.7.1.159), encoded by ITPK1.
- H2O + 1D-Myo-Inositol 1,3,4,5-Tetrakisphosphate → Orthophosphate + 1D-Myo-Inositol 1,4,5-Trisphosphate in the cytosol. D-Myo-Inositol 1, 3, 4, 5-Tetrakisphosphate 3-Phosphohydrolase (EC 3.1.3.62), encoded by MINPP1.
- ATP + 1D-Myo-Inositol 1,4,5-Trisphosphate → H+ + ADP + 1D-Myo-Inositol 1,3,4,5-Tetrakisphosphate in the cytosol. Inositol-1, 4, 5-Trisphosphate 3-Kinase (EC 2.7.1.127), encoded by ITPKA or ITPKC or ITPKB. PMID 11085927, 1654894, 2906139.
- H2O + 1D-Myo-Inositol 1,4,5-Trisphosphate → Orthophosphate + (1R,2R,3R,4R,5R,6S)-2,3,5,6-Tetrahydroxy-4-(Phosphonatooxy)Cyclohexyl Phosphate in the cytosol. Inositol-1, 4, 5-Trisphosphate 5-Phosphatase (EC 3.1.3.56), encoded by INPP5D or SYNJ1 or INPPL1 or INPP5J or SYNJ1 or INPP5J or INPP5B or INPP5E or INPP5A. PMID 10593988, 10764818, 15261714, 2906139, 7721860, 8006039, 8013665, 8530088, 8769125, 9428629, 9824312.
- H2O + (1R,2R,3R,4R,5R,6S)-2,3,5,6-Tetrahydroxy-4-(Phosphonatooxy)Cyclohexyl Phosphate → Orthophosphate + 1D-Myo-Inositol 1-Phosphate in the cytosol. Inositol-1, 4-Bisphosphate 4-Phosphatase, no gene assigned. PMID 2906139.
- H2O + (1R,2R,3R,4R,5R,6S)-2,3,5,6-Tetrahydroxy-4-(Phosphonatooxy)Cyclohexyl Phosphate → Orthophosphate + 1D-Myo-Inositol 4-Phosphate in the cytosol. Inositol-1, 4-Bisphosphate 1-Phosphatase (EC 3.1.3.61), encoded by INPP1. PMID 2906139, 8390685.
- H2O + 1D-Myo-Inositol 4-Phosphate → Orthophosphate + Myo-Inositol in the cytosol. Myo-Inositol 4-Phosphatase (EC 3.1.3.25), encoded by IMPA1 or IMPA2. PMID 1377913, 2906139, 9322233.
- H2O + 1-Phosphatidyl-1D-Myo-Inositol 3,4,5-Trisphosphate → Orthophosphate + Phosphatidylinositol 4,5-Bisphosphate in the cytosol. Phosphatidylinositol-3, 4, 5-Trisphosphate 3-Phosphatase (EC 3.1.3.67), encoded by PTEN. PMID 11463863.
- ATP + Phosphatidylinositol 4,5-Bisphosphate → H+ + ADP + 1-Phosphatidyl-1D-Myo-Inositol 3,4,5-Trisphosphate in the cytosol. Phosphatidylinositol 4, 5-Bisphosphate 3-Kinase (EC 2.7.1.153), encoded by (PIK3CB and PIK3R1) or (PIK3CD and PIK3R3) or (PIK3R2 and PIK3CA) or (PIK3CD and PIK3R1) or (PIK3CD and PIK3R1) or (PIK3CB and PIK3R1) or (PIK3R2 and PIK3CB) or (PIK3R1 and PIK3CA) or (HCST and PIK3CG) or (PIK3R5 and PIK3CG) or (PIK3R1 and PIK3CD) or (PIK3CA and PIK3R1) or (PIK3CA and PIK3R3) or (PIK3CA and PIK3R1) or (PIK3CB and PIK3R3) or (PIK3CD and PIK3R2) or (PIK3R1 and PIK3CB). PMID 12507995, 15780590, 2174051, 7624799, 7713498, 8246984, 9113989.
- H2O + 1-Phosphatidyl-1D-Myo-Inositol 3,4,5-Trisphosphate → Orthophosphate + 1-Phosphatidyl-1D-Myo-Inositol 3,4-Bisphosphate in the cytosol. Phosphatidylinositol-3, 4, 5-Trisphosphate 5-Phosphatase (EC 1.5.1.12), encoded by INPP5B or INPP5J or INPP5D or INPPL1 or SYNJ2 or INPP5E or SYNJ1 or INPP5J or SYNJ1 or INPP5A. PMID 10358929.
- ATP + 1-Phosphatidyl-1D-Myo-Inositol 3,4-Bisphosphate → H+ + ADP + 1-Phosphatidyl-1D-Myo-Inositol 3,4,5-Trisphosphate in the cytosol. Phosphatidylinositol 3, 4-Bisphosphate 5-Kinase, encoded by PIP5K1A or PIP5K1C or PIP5K1B. PMID 10358929, 1850246, 1851250, 2174884, 8042983.
- H2O + 1-Phosphatidyl-1D-Myo-Inositol 3,4,5-Trisphosphate → Orthophosphate + 1-Phosphatidyl-1D-Myo-Inositol 3,5-Bisphosphate in the cytosol. Phosphatidylinositol-3, 4, 5-Trisphosphate 3-Phosphatase (EC 3.1.3.67), encoded by TPTE2 or PTEN. PMID 7556092.
- H2O + 1-Phosphatidyl-1D-Myo-Inositol 3,5-Bisphosphate → Orthophosphate + 1-Phosphatidyl-1D-Myo-Inositol 3-Phosphate in the cytosol. HMR 6545 (EC 3.1.3.-), encoded by MTMR7 or PHPT1 or MTMR1 or MTMR2 or MTMR8 or TNS2 or NT5DC3 or FIG4 or PLPPR5 or NT5C or SGPP1 or CTDSPL2 or PTPRQ or MTMR6 or DUSP11 or PTPDC1 or PLPP7 or SGPP2 or MTMR14 or INPPL1 or PMPCA or INPP5F or NT5M or PLPP6 or SACM1L or MDP1.
- ATP + 1-Phosphatidyl-1D-Myo-Inositol 3-Phosphate → H+ + ADP + 1-Phosphatidyl-1D-Myo-Inositol 3,4-Bisphosphate in the cytosol. Phosphatidylinositol 3-Phosphate 4-Kinase (EC 2.7.1.68), encoded by PI4K2A or PI4KA or PIP5K1A or PIP5K1C or PIP5K1B or PI4KB. PMID 10358929, 9211928, 9367159. NCD FULLR corresponds to acyl/R groups in texts. NJ changed EC from 2.7.1.149 (pail5p) to 2.7.1.68 (pail4p) - NCD
- H2O + 1-Phosphatidyl-1D-Myo-Inositol 3,4-Bisphosphate → Orthophosphate + 1-Phosphatidyl-1D-Myo-Inositol 3-Phosphate in the cytosol. 1-Phosphatidyl-1D-Myo-Inositol-3, 4-Bisphosphate 4-Phosphohydrolase (EC 3.1.3.66), encoded by INPP4A or INPP4B.
- ATP + 1-Phosphatidyl-1D-Myo-Inositol 3-Phosphate → H+ + ADP + 1-Phosphatidyl-1D-Myo-Inositol 3,5-Bisphosphate in the cytosol. Phosphatidylinositol 3-Phosphate 5-Kinase (EC 2.7.1.68), encoded by PIP5K1A or PIP5K1C or PIP5K1B. PMID 10358929. NCD FULLR corresponds to acyl/R groups in texts. NJ changed EC from 2.7.1.149 (pail5p) to 2.7.1.68 (pail4p) - NCD
- ATP + 1-Phosphatidyl-1D-Myo-Inositol 3,5-Bisphosphate → H+ + ADP + 1-Phosphatidyl-1D-Myo-Inositol 3,4,5-Trisphosphate in the cytosol. 1-Phosphatidylinositol-4-Phosphate 5-Kinase (EC 2.7.1.68), encoded by PIP5K1B or PIP5K1A or PIP5KL1 or PIP5K1C. PMID 9211928, 10231032, 11493657, 10358929.
- H2O + 1-Phosphatidyl-1D-Myo-Inositol 3,4-Bisphosphate → Orthophosphate + 1-Phosphatidyl-1D-Myo-Inositol 4-Phosphate in the cytosol. Phosphatidylinositol-3, 4, 5-Trisphosphate 3-Phosphatase (EC 3.1.3.67), encoded by TPTE2 or PTEN.
- ATP + 1-Phosphatidyl-1D-Myo-Inositol 4-Phosphate → H+ + ADP + 1-Phosphatidyl-1D-Myo-Inositol 3,4-Bisphosphate in the cytosol. Phosphatidylinositol 4-Phosphate 3-Kinase (EC 2.7.1.68), encoded by (PIK3CB and PIK3R1) or (PIK3R2 and PIK3CA) or (PIK3CD and PIK3R2) or (PIK3C2B) or (PIK3C2A) or (PIK3CD and PIK3R3) or (PIK3CD and PIK3R1) or (PIK3CB and PIK3R3) or (PIK3R1 and PIK3CA) or (PIK3C2G) or (PIK3CB and PIK3R1) or (PIK3R2 and PIK3CB) or (PIK3R5 and PIK3CG) or (PIK3CD and PIK3R1) or (PIK3R1 and PIK3CD) or (PIK3CA and PIK3R3) or (PIK3CA and PIK3R1) or (HCST and PIK3CG) or (PIK3R1 and PIK3CB) or (PIK3CA and PIK3R1). PMID 7624799, 7713498, 8246984, 9113989, 9337861, 9830063, 9878262. NCD Notice that contrary to some standards in texts, KEGG, etc, the Rtotal group accounts for the whole fatty acyl CoA (so the CHO only accounts for the core backbone), manner in which Rtotal was produced accounts for O and H balances. Formation of the Rtotal group (rxn flux)accounted for mass balance for CoA NJ changed EC from 2.7.1.149 (pail5p) to 2.7.1.68 (pail4p) - NCD
- H2O + 1-Phosphatidyl-1D-Myo-Inositol 4-Phosphate → H+ + Diglyceride + (1R,2R,3R,4R,5R,6S)-2,3,5,6-Tetrahydroxy-4-(Phosphonatooxy)Cyclohexyl Phosphate in the cytosol. Phosphatidylinositol 4-Phosphate Phospholipase C (EC 2.7.1.68), encoded by PLCB1 or PLCE1 or PLCH2 or PLCD3 or PLCZ1 or PLCH1 or PLCL1 or PLCB3 or PLCD1 or PLCXD2 or PLCB4 or PLCB1 or PLCG1 or PLCG1 or PLCG2 or PLCB2 or PLCB4 or PLCD4. PMID 10702670, 10702683, 10760467, 11022047, 11022048, 11118617, 12117804, 12213492, 12416999, 13333955, 15140260, 1644792, 2167438, 7607669, 7612006, 7633416, 7789993, 7835906, 7849701, 7890667, 8530101, 9345909.
- H2O + 1-Phosphatidyl-1D-Myo-Inositol 4-Phosphate → Orthophosphate + 1-Phosphatidyl-1D-Myo-Inositol in the cytosol. Phosphatidylinositol-4-Phosphate 4-Phosphatase (EC 2.7.1.68), no gene assigned. PMID 2425833.
- ATP + 1-Phosphatidyl-1D-Myo-Inositol → H+ + ADP + 1-Phosphatidyl-1D-Myo-Inositol 3-Phosphate in the cytosol. Phosphatidylinositol 3-Kinase (EC 2.7.1.137), encoded by (PIK3R1 and PIK3CB) or (PIK3R5 and PIK3CG) or (PIK3CA and PIK3R1) or (PIK3CD and PIK3R1) or PIK3C2B or PIK3C2A or (PIK3CD and PIK3R2) or (PIK3R1 and PIK3CD) or (PIK3R2 and PIK3CB) or (PIK3CA and PIK3R1) or PIK3C2G or (PIK3CA and PIK3R3) or (PIK3CB and PIK3R1) or (HCST and PIK3CG) or (PIK3CB and PIK3R3) or (PIK3CD and PIK3R1) or (PIK3R2 and PIK3CA) or PIK3C3 or (PIK3CD and PIK3R3) or (PIK3CB and PIK3R1) or (PIK3R1 and PIK3CA). PMID 7624799, 7628435, 7713498, 8246984, 9113989, 9337861, 9830063, 9878262.
- ATP + 1-Phosphatidyl-1D-Myo-Inositol → H+ + ADP + 1-Phosphatidyl-1D-Myo-Inositol 5-Phosphate in the cytosol. Phosphatidylinositol 5-Kinase (EC 2.7.1.68), encoded by PIP5K1A or PIP5K1C or PIP5K1B. PMID 10358929, 9660759.
- ATP + 1-Phosphatidyl-1D-Myo-Inositol 5-Phosphate → H+ + ADP + 1-Phosphatidyl-1D-Myo-Inositol 3,5-Bisphosphate in the cytosol. Phosphatidylinositol-5-Phosphate 3-Kinase (EC 2.7.1.153), encoded by (PIK3R1 and PIK3CB) or (PIK3R5 and PIK3CG) or (PIK3R1 and PIK3CA) or (PIK3CD and PIK3R1) or (PIK3C2B) or (PIK3C2A) or (PIK3CD and PIK3R2) or (PIK3R1 and PIK3CD) or (PIK3R2 and PIK3CB) or (PIK3CA and PIK3R1) or (PIK3C2G) or (PIK3CA and PIK3R3) or (PIK3CB and PIK3R1) or (HCST and PIK3CG) or (PIK3CB and PIK3R3) or (PIK3CD and PIK3R1) or (PIK3R2 and PIK3CA) or (PIK3C3) or (PIK3CD and PIK3R3) or (PIK3CB and PIK3R1) or (PIK3CA and PIK3R1). PMID 10358929.
- ATP + 1-Phosphatidyl-1D-Myo-Inositol 5-Phosphate → H+ + ADP + Phosphatidylinositol 4,5-Bisphosphate in the cytosol. Phosphatidylinositol-5-Phosphate 4-Kinase (EC 2.7.1.149), encoded by PI4KA or PI4K2A or PI4KB. PMID 10358929, 9211928, 9367159.
- H2O + Phosphatidylinositol 4,5-Bisphosphate → Orthophosphate + 1-Phosphatidyl-1D-Myo-Inositol 5-Phosphate in the cytosol. Phosphatidylinositol-4, 5-Bisphosphate 4-Phosphatase, no gene assigned. PMID 10358929.
- H2O + 1-Phosphatidyl-1D-Myo-Inositol 5-Phosphate → Orthophosphate + 1-Phosphatidyl-1D-Myo-Inositol in the cytosol. Phosphatidylinositol-3, 4, 5-Trisphosphate 3-Phosphatase (EC 3.1.3.67), encoded by TPTE2 or PTEN. PMID 7556092, 9367831.
- H2O + 1-Phosphatidyl-1D-Myo-Inositol → H+ + Diglyceride + 1D-Myo-Inositol 1-Phosphate in the cytosol. Phosphatidylinositol Phospholipase C (EC 3.1.4.3), encoded by PLCB1 or PLCG2 or PLCH1 or PLCD3 or PLCZ1 or PLCD4 or PLCH2 or PLCG1 or PLCE1 or PLCXD2 or PLCB4 or PLCB3 or PLCG1 or PLCL1 or PLCB4 or PLCB2 or PLCB1 or PLCD1. PMID 10702670, 10702683, 10760467, 11022047, 11022048, 11118617, 12117804, 12213492, 12416999, 13333955, 15140260, 1644792, 2167438, 7607669, 7612006, 7633416, 7789993, 7835906, 7849701, 7890667, 8530101, 9345909.
- H2O + Phosphatidylinositol 4,5-Bisphosphate → Orthophosphate + 1-Phosphatidyl-1D-Myo-Inositol 4-Phosphate in the cytosol. Phosphatidylinositol-4, 5-Bisphosphate 5-Phosphatase (EC 3.1.3.36), encoded by SYNJ1 or INPP5E or OCRL or SYNJ2 or SYNJ1 or OCRL or INPP5B. PMID 10764818, 12915445, 7721860, 7761412.
- H2O + Phosphatidylinositol 4,5-Bisphosphate → H+ + Diglyceride + 1D-Myo-Inositol 1,4,5-Trisphosphate in the cytosol. Phosphatidylinositol 4, 5-Bisphosphate Phospholipase C (EC 3.1.4.11), encoded by PLCB1 or PLCG2 or PLCH2 or PLCD3 or PLCZ1 or PLCD4 or PLCB2 or PLCG1 or PLCE1 or PLCD1 or PLCB4 or PLCB3 or PLCG1 or PLCL1 or PLCB4 or PLCXD2 or PLCB1 or PLCH1. PMID 10702670, 10702683, 10760467, 11022047, 11022048, 11118617, 12117804, 12213492, 12416999, 13333955, 15140260, 1644792, 2167438, 7607669, 7612006, 7633416, 7789993, 7835906, 7849701, 7890667, 8530101, 9345909.
- H2O + 1-Phosphatidyl-1D-Myo-Inositol 3,4,5-Trisphosphate → Phosphatidylinositol 4,5-Bisphosphate + Orthophosphate in the nucleus. Phosphatidylinositol-3, 4, 5-Trisphosphate 3-Phosphatase, Nuclear (EC 3.1.3.67), encoded by PTEN. PMID 11463863, 12728269.
- ATP + Phosphatidylinositol 4,5-Bisphosphate → H+ + ADP + 1-Phosphatidyl-1D-Myo-Inositol 3,4,5-Trisphosphate in the nucleus. Phosphatidylinositol 4, 5-Bisphosphate 3-Kinase, Nuclear (EC 2.7.1.153), no gene assigned. PMID 12728269.
- H2O + 1-Phosphatidyl-1D-Myo-Inositol 3,4,5-Trisphosphate → Orthophosphate + 1-Phosphatidyl-1D-Myo-Inositol 3,4-Bisphosphate in the nucleus. Phosphatidylinositol-3, 4, 5-Trisphosphate 5-Phosphatase, Nuclear, no gene assigned. PMID 12728269.
- H2O + 1-Phosphatidyl-1D-Myo-Inositol 3,4-Bisphosphate → 1-Phosphatidyl-1D-Myo-Inositol 4-Phosphate + Orthophosphate in the nucleus. Phosphatidylinositol-3, 4-Bisphosphate 3-Phosphatase, Nuclear, no gene assigned. PMID 12728269.
- ATP + 1-Phosphatidyl-1D-Myo-Inositol 4-Phosphate → H+ + ADP + 1-Phosphatidyl-1D-Myo-Inositol 3,4-Bisphosphate in the nucleus. Phosphatidylinositol 4-Phosphate 3-Kinase, Nuclear, no gene assigned. PMID 12728269. NCD Notice that contrary to some standards in texts, KEGG, etc, the Rtotal group accounts for the whole fatty acyl CoA (so the CHO only accounts for the core backbone), manner in which Rtotal was produced accounts for O and H balances. Formation of the Rtotal group (rxn flux)accounted for mass balance for CoA NJ changed EC from 2.7.1.149 (pail5p) to 2.7.1.68 (pail4p) - NCD
- H2O + 1-Phosphatidyl-1D-Myo-Inositol 3,4-Bisphosphate → Orthophosphate + 1-Phosphatidyl-1D-Myo-Inositol 3-Phosphate in the nucleus. Phosphatidylinositol-3, 4-Bisphosphate 4-Phosphatase, Nuclear, no gene assigned. PMID 12728269.
- H2O + 1-Phosphatidyl-1D-Myo-Inositol 3-Phosphate → 1-Phosphatidyl-1D-Myo-Inositol + Orthophosphate in the nucleus. Phosphatidylinositol-3-Phosphate 3-Phosphatase, Nuclear (EC 2.6.1.58), no gene assigned. PMID 12728269. EC 3.1.3.- NCD
- ATP + 1-Phosphatidyl-1D-Myo-Inositol → H+ + ADP + 1-Phosphatidyl-1D-Myo-Inositol 3-Phosphate in the nucleus. Phosphatidylinositol 3-Kinase, Nuclear (EC 2.7.1.137), no gene assigned. PMID 12728269.
- ATP + 1-Phosphatidyl-1D-Myo-Inositol 3-Phosphate → H+ + ADP + 1-Phosphatidyl-1D-Myo-Inositol 3,4-Bisphosphate in the nucleus. Phosphatidylinositol 3-Phosphate 4-Kinase, Nuclear (EC 1.14.16.1), no gene assigned. PMID 12728269. NCD FULLR corresponds to acyl/R groups in texts. NJ changed EC from 2.7.1.149 (pail5p) to 2.7.1.68 (pail4p) - NCD
- ATP + 1-Phosphatidyl-1D-Myo-Inositol 3,4-Bisphosphate → H+ + ADP + 1-Phosphatidyl-1D-Myo-Inositol 3,4,5-Trisphosphate in the nucleus. Phosphatidylinositol 3, 4-Bisphosphate 5-Kinase, Nuclear (EC 2.6.1.58), no gene assigned. PMID 12728269.
- ATP + 1-Phosphatidyl-1D-Myo-Inositol → H+ + ADP + 1-Phosphatidyl-1D-Myo-Inositol 4-Phosphate in the nucleus. Phosphatidylinositol 4-Kinase, Nuclear (EC 2.7.1.67), no gene assigned. PMID 12728269.
- ATP + 1-Phosphatidyl-1D-Myo-Inositol 4-Phosphate → H+ + ADP + Phosphatidylinositol 4,5-Bisphosphate in the nucleus. Phosphatidylinositol 4-Phosphate 5-Kinase, Nuclear (EC 2.7.1.68), no gene assigned. PMID 12728269. Notice that contrary to some standards in texts, KEGG, etc, the Rtotal group accounts for the whole fatty acyl CoA (so the CHO only accounts for the core backbone), manner in which Rtotal was produced accounts for O and H balances. Formation of the Rtotal group (rxn flux)accounted for mass balance for CoA NJ changed EC from 2.7.1.149 (pail5p) to 2.7.1.68 (pail4p) - NCD
- H2O + Phosphatidylinositol 4,5-Bisphosphate → 1-Phosphatidyl-1D-Myo-Inositol 4-Phosphate + Orthophosphate in the nucleus. Phosphatidylinositol-4, 5-Bisphosphate 5-Phosphatase, Nuclear (EC 3.1.3.36), no gene assigned. PMID 12728269.
- H2O + 1-Phosphatidyl-1D-Myo-Inositol 4-Phosphate → H+ + Diglyceride + (1R,2R,3R,4R,5R,6S)-2,3,5,6-Tetrahydroxy-4-(Phosphonatooxy)Cyclohexyl Phosphate in the nucleus. Phosphatidylinositol 4-Phosphate Phospholipase C, Nucleus, encoded by PLCB1 or PLCB1. PMID 10760467, 11118617, 12213492.
- ATP + 1-Phosphatidyl-1D-Myo-Inositol → H+ + ADP + 1-Phosphatidyl-1D-Myo-Inositol 5-Phosphate in the nucleus. Phosphatidylinositol 5-Kinase, Nuclear (EC 2.7.1.68), no gene assigned. PMID 12728269.
- ATP + 1-Phosphatidyl-1D-Myo-Inositol 5-Phosphate → H+ + ADP + Phosphatidylinositol 4,5-Bisphosphate in the nucleus. Phosphatidylinositol-5-Phosphate 4-Kinase, Nuclear (EC 2.7.1.149), no gene assigned. PMID 12728269.
- H2O + 1-Phosphatidyl-1D-Myo-Inositol → H+ + Diglyceride + 1D-Myo-Inositol 1-Phosphate in the nucleus. Phosphatidylinositol Phospholipase C, Nucleus (EC 3.1.4.3), encoded by PLCB1 or PLCB1. PMID 10760467, 11118617, 12213492.
- H2O + 5-Diphosphoinositol Pentakisphosphate → H+ + Orthophosphate + Myo-Inositol Hexakisphosphate in the cytosol. 5-Diphosphoinositol-1, 2, 3, 4, 6-Pentakisphosphate Diphosphohydrolase (EC 3.6.1.52), encoded by IP6K3 or IP6K1 or IP6K1. PMID 11502751.
- ATP + Myo-Inositol Hexakisphosphate → ADP + 5-Diphosphoinositol Pentakisphosphate in the cytosol. ATP:1D-Myo-Inositol-Hexakisphosphate 5-Phosphotransferase (EC 2.7.4.21), encoded by IP6K2 or PPIP5K2 or IP6K3 or PPIP5K1 or IP6K1.
- H2O + 1-Phosphatidyl-1D-Myo-Inositol 5-Phosphate → Orthophosphate + 1-Phosphatidyl-1D-Myo-Inositol in the Golgi apparatus. Phosphatidylinositol-3, 4, 5-Trisphosphate 3-Phosphatase (EC 3.1.3.67), encoded by TPTE2 or PTEN. PMID 7556092, 9367831.
- ATP + 1-Phosphatidyl-1D-Myo-Inositol → H+ + ADP + 1-Phosphatidyl-1D-Myo-Inositol 5-Phosphate in the Golgi apparatus. 1-Phosphatidylinositol-4-Phosphate 5-Kinase (EC 2.7.1.68), encoded by PIP5K1B or PIP5K1A or PIP5KL1 or PIP5K1C. PMID 9211928, 10231032, 11493657, 10358929.

Genes: MIOX, INPP5D, SYNJ1, INPPL1, INPP5J, INPP5B, INPP5E, INPP5A, INPP1, ITPKA, ITPKC, ITPKB, ISYNA1, INPP4A, INPP4B, PTEN, SYNJ2, PIP5K1A, PIP5K1C, PIP5K1B, PI4K2A, PI4KA, PI4KB, PIK3CB, PIK3R1, PIK3CD, PIK3R3, PIK3R2, PIK3CA, HCST, PIK3CG, PIK3R5, OCRL, PLCB1, PLCG2, PLCH2, PLCD3, PLCZ1, PLCD4, PLCB2, PLCG1, PLCE1, PLCD1, PLCB4, PLCB3, PLCL1, PLCXD2, PLCH1, PIK3C2B, PIK3C2A, PIK3C2G, PIK3C3, IP6K3, IP6K1, IP6K2, IMPA1, IMPA2, MTMR1, MTMR2, MTMR7, PHPT1, MTMR8, TNS2, NT5DC3, FIG4, PLPPR5, NT5C, SGPP1, CTDSPL2, PTPRQ, MTMR6, DUSP11, PTPDC1, PLPP7, SGPP2, MTMR14, PMPCA, INPP5F, NT5M, PLPP6, SACM1L, MDP1, TPTE2, MINPP1, ITPK1, PIP5KL1, PPIP5K2, PPIP5K1, PIGF, PIGG, PIGN